# ABC transporters - Mycobacterium intracellulare subsp. intracellulare
KEGG pathway mid02010
Organism: Mycobacterium intracellulare subsp. intracellulare (Prokaryotes > Bacteria > Actinomycetota > Mycobacterium)
Projected from a reference pathway through KEGG orthologs, so not all of it need apply to this organism.
Class: Environmental Information Processing > Membrane transport

Interactions and regulation (reference wiring, genes placed by orthology):
* Sulfate/Thiosulfate is linked to the complex of MIP_02611 [cysA] + MIP_02610 [cysW] + MIP_02609 [cysU] (relation type not given).
* Orthophosphate is linked to the complex of MIP_01182 [pstB]/MIP_06174 [pstB] + MIP_01181 [pstA]/MIP_06180 [pstA]/MIP_01539 [pstA] + MIP_01180 [pstC]/MIP_06178 [pstC]/MIP_01537 [pstC] + MIP_01178 [pstS] group (MIP_01178 [pstS], MIP_06173 [pstS], MIP_06175 [pstS], MIP_06177 [pstS], MIP_01532 [pstS], MIP_01535 [pstS]) (relation type not given).
* Lipopolysaccharide is linked to the complex of MIP_00576 [wzt] + MIP_00573 [wzm] (relation type not given).
* Alkanesulfonate is linked to the complex of MIP_03357 [ssuB]/MIP_04869 [ssuB]/MIP_03523 [ssuB] + MIP_03356 [ssuC]/MIP_03522 [ssuC]/MIP_04868 [ssuC] + MIP_07315 [ssuA]/MIP_03524 [ssuA]/MIP_04870 [ssuA] (relation type not given).
* Molybdate is linked to the complex of MIP_03969 [modC] + MIP_03966 [modB] + MIP_03963 [modA] (relation type not given).
* Maltose/Maltodextrin is linked to MIP_03432 [msmX]/MIP_02036 [msmX] (relation type not given).
* Betaine/Choline/L-Proline is linked to the complex of MIP_00625 [opuA] + MIP_00627 [opuBD]/MIP_00626 [opuBD] + MIP_00623 [opuC] (relation type not given).
* Galactose oligosaccharide/Cyclomaltodextrin/Maltodextrin is linked to MIP_03432 [msmX]/MIP_02036 [msmX] (relation type not given).
* L-Valine/L-Leucine/L-Isoleucine is linked to MIP_01884 [livK]/MIP_02970 [livK] (relation type not given).
* Melibiose/Raffinose/Isomaltotriose is linked to MIP_03432 [msmX]/MIP_02036 [msmX] (relation type not given).
* Mannitol/D-Sorbitol is linked to MIP_03432 [msmX]/MIP_02036 [msmX] (relation type not given).
* Sucrose/Maltose/alpha,alpha-Trehalose is linked to MIP_03432 [msmX]/MIP_02036 [msmX] (relation type not given).
* Oligopeptide is linked to the complex of MIP_00819 [oppF] + MIP_00818 [oppC] + MIP_00817 [oppB] + MIP_00815 [oppA] (relation type not given).
* alpha,alpha-Trehalose/Maltose is linked to the complex of MIP_02035 [thuG] + MIP_02033 [thuF] + MIP_02032 [thuE] (relation type not given).
* Glutathione is linked to the complex of MIP_02133 [gsiA] + MIP_02134 [gsiD] + MIP_02135 [gsiC] + MIP_02130 [gsiB] (relation type not given).
* Cellobiose is linked to MIP_03432 [msmX]/MIP_02036 [msmX] (relation type not given).
* alpha-1,5-L-Arabinobiose/alpha-1,5-L-Arabinotriose/alpha-1,5-L-Arabinotetraose is linked to MIP_03432 [msmX]/MIP_02036 [msmX] (relation type not given).
* Chitobiose is linked to MIP_03432 [msmX]/MIP_02036 [msmX] (relation type not given).
* Phospholipid is linked to the complex of MIP_00129 [mlaF]/MIP_00222 [mlaF]/MIP_06673 [mlaF] + MIP_03303 [mlaE] group (MIP_03303 [mlaE], MIP_00361 [mlaE], MIP_03302 [mlaE], MIP_00186 [mlaE], MIP_00185 [mlaE], MIP_00359 [mlaE], MIP_07470 [mlaE], MIP_07471 [mlaE], MIP_01029 [mlaE], MIP_01032 [mlaE], MIP_01382 [mlaE], MIP_01383 [mlaE]) + MIP_00366 [mlaD] group (MIP_00366 [mlaD], MIP_03299 [mlaD], MIP_00188 [mlaD], MIP_07458 [mlaD], MIP_07460 [mlaD], MIP_07464 [mlaD], MIP_07467 [mlaD], MIP_07469 [mlaD], MIP_01033 [mlaD], MIP_01034 [mlaD], MIP_01036 [mlaD], MIP_01037 [mlaD], MIP_01039 [mlaD], MIP_01040 [mlaD], MIP_01386 [mlaD], MIP_01387 [mlaD], MIP_01154 [mlaD], MIP_05985 [mlaD], MIP_05986 [mlaD], MIP_07463 [mlaD], MIP_00190 [mlaD], MIP_00191 [mlaD], MIP_00192 [mlaD], MIP_00193 [mlaD], MIP_00369 [mlaD], MIP_03295 [mlaD], MIP_03296 [mlaD], MIP_01385 [mlaD], MIP_01388 [mlaD], MIP_01389 [mlaD], MIP_01390 [mlaD], MIP_00364 [mlaD], MIP_00371 [mlaD], MIP_03294 [mlaD], MIP_03301 [mlaD], MIP_03293 [mlaD], MIP_00370 [mlaD], MIP_00368 [mlaD], MIP_00187 [mlaD]) (relation type not given).
* D-Glucose/D-Mannose is linked to MIP_03432 [msmX]/MIP_02036 [msmX] (relation type not given).
* Biotin is linked to MIP_02880 [ecfT] (relation type not given).

Genes:
* MIP_02608: Sulfate-binding protein [K23163]
* MIP_02609: putative sulfate transport system permease protein cysT [K02046]
* MIP_02610: Sulfate transport system permease protein cysW [K02047]
* MIP_02611: Sulfate/thiosulfate import ATP-binding protein cysA [K02045; EC 7.3.2.3]
* MIP_07315: Putative aliphatic sulfonates-binding protein [K15553]
* MIP_03524: ABC transporter, substrate-binding protein, aliphatic sulfonates [K15553]
* MIP_04870: ABC transporter substrate-binding protein [K15553]
* MIP_03356: Putative aliphatic sulfonates transport permease protein ssuC [K15554]
* MIP_03522: Binding-protein-dependent transport systems inner membrane component [K15554]
* MIP_04868: ABC transporter ATP-binding protein [K15554]
* MIP_03357: Aliphatic sulfonates import ATP-binding protein ssuB [K15555; EC 7.6.2.14]
* MIP_04869: ABC transporter permease protein [K15555; EC 7.6.2.14]
* MIP_03523: Putative nitrate transport ATP-binding protein nrtD [K15555; EC 7.6.2.14]
* MIP_03963: Molybdate-binding protein [K02020]
* MIP_03966: Hypothetical protein [K02018]
* MIP_03969: Molybdenum import ATP-binding protein modC [K02017; EC 7.3.2.5]
* MIP_00623: ProX [K05845]
* MIP_00627: ProZ [K05846]
* MIP_00626: ABC transporter, permease protein [K05846]
* MIP_00625: Choline transport ATP-binding protein opuBA [K05847; EC 7.6.2.9]
* MIP_03432: glycerol-phosphate porter [K10112; EC 7.5.2.-]
* MIP_02036: Maltodextrin import ATP-binding protein msmX [K10112; EC 7.5.2.-]
* MIP_02032: putative ABC transporter-binding protein [K10236]
* MIP_02033: putative ABC transporter permease protein y4oQ [K10237]
* MIP_02035: Putative ABC transporter permease protein ORF1 [K10238]
* MIP_00366: Mce1B [K02067]
* MIP_03299: Virulence factor Mce family protein [K02067]
* MIP_00188: Putative Mce family protein [K02067]
* MIP_07458: mce-family protein mce2f [K02067]
* MIP_07460: Virulence factor Mce family protein [K02067]
* MIP_07464: mce-family protein mce1c [K02067]
* MIP_07467: Virulence factor Mce family protein [K02067]
* MIP_07469: Mce [K02067]
* MIP_01033: Virulence factor Mce family protein [K02067]
* MIP_01034: Virulence factor Mce family protein [K02067]
* MIP_01036: Virulence factor Mce family protein [K02067]
* MIP_01037: Virulence factor mce family protein [K02067]
* MIP_01039: Virulence factor Mce family protein [K02067]
* MIP_01040: mce-family protein mce1f [K02067]
* MIP_01386: virulence factor Mce family protein [K02067]
* MIP_01387: virulence factor Mce family protein [K02067]
* MIP_01154: MCE-family protein Mce2A [K02067]
* MIP_05985: Virulence factor Mce family protein [K02067]
* MIP_05986: Virulence factor Mce family protein [K02067]
* MIP_07463: mce-family protein mce1d [K02067]
* MIP_00190: Putative Mce family protein [K02067]
* MIP_00191: Putative Mce family protein [K02067]
* MIP_00192: Putative Mce family protein [K02067]
* MIP_00193: Putative Mce family protein [K02067]
* MIP_00369: Virulence factor Mce family protein [K02067]
* MIP_03295: Virulence factor Mce family protein [K02067]
* MIP_03296: Virulence factor Mce family protein [K02067]
* MIP_01385: virulence factor Mce family protein,putative [K02067]
* MIP_01388: virulence factor mce family protein [K02067]
* MIP_01389: virulence factor Mce family protein [K02067]
* MIP_01390: mce-family protein mce1f [K02067]
* MIP_00364: Mce related protein [K02067]
* MIP_00371: Mce related protein [K02067]
* MIP_03294: mce related protein [K02067]
* MIP_03301: mce related protein [K02067]
* MIP_03293: mce related protein [K02067]
* MIP_00370: Mce related protein [K02067]
* MIP_00368: Virulence factor Mce family protein [K02067]
* MIP_00187: Hypothetical protein [K02067]
* MIP_03303: Hypothetical protein [K02066]
* MIP_00361: ABC-transporter integral membrane protein [K02066]
* MIP_03302: ABC-transporter integral membrane protein [K02066]
* MIP_00186: ABC-transporter integral membrane protein [K02066]
* MIP_00185: ABC transporter integral membrane protein [K02066]
* MIP_00359: putative O-sialo glycoprotein endopeptidase [K02066]
* MIP_07470: Hypothetical protein [K02066]
* MIP_07471: Hypothetical protein [K02066]
* MIP_01029: Hypothetical protein [K02066]
* MIP_01032: ABC-transporter integral membrane protein [K02066]
* MIP_01382: TrnB1 protein [K02066]
* MIP_01383: TrnB2 protein [K02066]
* MIP_00129: putative ribonucleotide transport ATP-binding protein mkl [K02065]
* MIP_00222: putative ribonucleotide transport ATP-binding protein mkl [K02065]
* MIP_06673: putative ribonucleotide transport ATP-binding protein mkl [K02065]
* MIP_01178: Phosphate ABC transporter,phosphate-binding protein PstS [K02040]
* MIP_06173: Phosphate-binding protein pstS 2 [K02040]
* MIP_06175: Phosphate-binding protein pstS 1 [K02040]
* MIP_06177: Phosphate-binding protein pstS 1 [K02040]
* MIP_01532: Phosphate-binding protein pstS 3 [K02040]
* MIP_01535: Phosphate-binding protein pstS 3 [K02040]
* MIP_01180: Phosphate ABC transporter, permease protein PstC [K02037]
* MIP_06178: Phosphate transport system permease protein pstC 1 [K02037]
* MIP_01537: Phosphate transport system permease protein pstC 2 [K02037]
* MIP_01181: Phosphate ABC transporter, permease protein PstA [K02038]
* MIP_06180: Phosphate transport system permease protein pstA 2 [K02038]
* MIP_01539: Phosphate transport system permease protein pstA [K02038]
* MIP_01182: Phosphate ABC transporter,ATP-binding protein PstB [K02036; EC 7.3.2.1]
* MIP_06174: Phosphate import ATP-binding protein pstB [K02036; EC 7.3.2.1]
* MIP_01884: Hypothetical protein [K01999]
* MIP_02970: Hypothetical protein [K01999]
* MIP_00815: Oligopeptide-binding protein oppA [K15580]
* MIP_00817: Dipeptide transport system permease protein dppB [K15581]
* MIP_00818: Oligopeptide transport system permease protein oppC [K15582]
* MIP_00819: Glutathione import ATP-binding protein gsiA [K10823, K15583]
* MIP_02130: Extracellular solute-binding protein,family protein 5 [K13889]
* MIP_02135: ABC transporter, permease protein OppB [K13890]
* MIP_02134: ABC transporter, permease protein OppC [K13891]
* MIP_02133: ABC transporter, ATP-binding proteinOppD [K13892]
* MIP_02880: Cobalt transport protein [K16785]
* MIP_00573: O-antigen export system permease protein rfbD [K09690]
* MIP_00576: O-antigen export system ATP-binding protein rfbE [K09691; EC 7.5.2.14]
* MIP_05824: Cell division protein ftsX -like protein [K09811]
* MIP_05826: Cell division ATP-binding protein ftsE [K09812]
* MIP_02245: Putative ABC transporter ATP-binding protein [K14698; EC 7.-.-.-]
* MIP_02248: ABC transporter, ATP-binding protein [K14699; EC 7.-.-.-]
* MIP_02118: ABC transporter, ATP-binding protein [K18887]
* MIP_04445: ABC transporter, ATP-binding protein CydC [K16012]
* MIP_04443: ABC transporter, CydDC cysteine exporter [K16013]
* MIP_03908: SbmA protein [K02471]
